refData_noConstraints (opencobra/cobratoolbox): Exchange/demand reaction (part 2 of 2)
Organism: Homo sapiens
742 reactions and 18 genes.

42. Protein degradation
   133 H2O + 133 ATP + ApoA1 => 133 ADP + 133 phosphate + 30 L-glutamate(1-) + 16 L-aspartate(1-) + 5 L-asparagine + 23 L-alanine + 19 L-glutamine + 11 Glycine + 16 L-serine + 12 L-threonine + 22 L-lysinium(1+) + 17 L-argininium(1+) + 4 L-methionine + 6 L-histidine + 7 L-tyrosine + 41 L-leucine + 5 L-tryptophan + 8 L-phenylalanine + 10 L-proline + 15 L-valine  (cytosol)
   Evidence: PMID 17466261 Closed in the default model.

43. ADF Protein assembly
   420 H2O + 420 ATP + 10 L-glutamate(1-) + 7 L-aspartate(1-) + 3 L-asparagine + 8 L-alanine + 5 L-cysteine + 5 L-glutamine + 5 Glycine + 7 L-serine + 4 L-threonine + 12 L-lysinium(1+) + 3 L-methionine + L-histidine + L-tyrosine + 4 L-isoleucine + 6 L-leucine + L-tryptophan + 9 L-phenylalanine + 3 L-proline + 11 L-valine => 315 ADP + 315 phosphate + 105 AMP + 105 Diphosphate + Reduced thioredoxin  (cytosol)
   Genes: TXN
   Evidence: PMID 14702039, 15164053, 16097034, 1874447, 1998498, 2176490, 2785919, 3170595 Closed in the default model.

44. MTRX Protein assembly
   664 H2O + 664 ATP + 6 L-glutamate(1-) + 12 L-aspartate(1-) + 4 L-asparagine + 11 L-alanine + 3 L-cysteine + 10 L-glutamine + 10 Glycine + 8 L-serine + 12 L-threonine + 11 L-lysinium(1+) + 9 L-argininium(1+) + 4 L-methionine + 3 L-histidine + 2 L-tyrosine + 9 L-isoleucine + 15 L-leucine + 2 L-tryptophan + 6 L-phenylalanine + 12 L-proline + 17 L-valine => 498 ADP + 498 phosphate + 166 AMP + 166 Diphosphate + Reduced thioredoxin  (cytosol)
   Genes: TXN2
   Evidence: PMID 10591208, 12032145, 12080052, 15461802, 15489334, 16195549 Closed in the default model.

45. glycogenin  Protein assembly
   1400 H2O + 1400 ATP + 15 L-glutamate(1-) + 26 L-aspartate(1-) + 12 L-asparagine + 22 L-alanine + 6 L-cysteine + 14 L-glutamine + 18 Glycine + 31 L-serine + 25 L-threonine + 18 L-lysinium(1+) + 12 L-argininium(1+) + 8 L-methionine + 9 L-histidine + 13 L-tyrosine + 12 L-isoleucine + 39 L-leucine + 7 L-tryptophan + 20 L-phenylalanine + 15 L-proline + 28 L-valine => 1050 ADP + 1050 phosphate + 350 AMP + 350 Diphosphate + primed glycogenin (glycogenin-8[1,4-Glc])  (cytosol)
   Genes: GYG2 or GYG1
   Evidence: PMID 10395894, 10721716, 15489334, 8602861, 8661012 Closed in the default model.

46. Protein degradation
   175 H2O + 175 ATP + primed glycogenin (glycogenin-8[1,4-Glc]) => 175 ADP + 175 phosphate + 15 L-glutamate(1-) + 26 L-aspartate(1-) + 12 L-asparagine + 22 L-alanine + 6 L-cysteine + 14 L-glutamine + 18 Glycine + 31 L-serine + 25 L-threonine + 18 L-lysinium(1+) + 12 L-argininium(1+) + 8 L-methionine + 9 L-histidine + 13 L-tyrosine + 12 L-isoleucine + 39 L-leucine + 7 L-tryptophan + 20 L-phenylalanine + 15 L-proline + 28 L-valine  (cytosol)
   Evidence: PMID 10395894, 10721716, 15489334, 8602861, 8661012 Closed in the default model.

47. Generic human biomass reaction
   20.6508 H2O [cytosol] + 20.7045 ATP [cytosol] + 0.385872 L-glutamate(1-) [cytosol] + 0.352607 L-aspartate(1-) [cytosol] + 0.036117 GTP [cytosol] + 0.279425 L-asparagine [cytosol] + 0.505626 L-alanine [cytosol] + 0.046571 L-cysteine [cytosol] + 0.325996 L-glutamine [cytosol] + 0.538891 Glycine [cytosol] + 0.392525 L-serine [cytosol] + 0.31269 L-threonine [cytosol] + 0.592114 L-lysinium(1+) [cytosol] + 0.35926 L-argininium(1+) [cytosol] + 0.153018 L-methionine [cytosol] + 0.023315 1-phosphatidyl-1D-myo-inositol(1-) [cytosol] + 0.039036 CTP [cytosol] + 0.154463 Phosphatidylcholine [cytosol] + 0.055374 phosphatidylethanolamine [cytosol] + 0.020401 cholesterol [cytosol] + 0.002914 phosphatidylglycerol(1-) [cytosol] + 0.011658 cardiolipin [cytosol] + 0.053446 UTP [cytosol] + 0.009898 dGTP [nucleus] + 0.009442 dCTP [nucleus] + 0.013183 dATP [nucleus] + 0.013091 dTTP [nucleus] + 0.275194 D-Glucose 6-phosphate [cytosol] + 0.126406 L-histidine [cytosol] + 0.159671 L-tyrosine [cytosol] + 0.286078 L-isoleucine [cytosol] + 0.545544 L-leucine [cytosol] + 0.013306 L-tryptophan [cytosol] + 0.259466 L-phenylalanine [cytosol] + 0.412484 L-proline [cytosol] + 0.005829 phosphatidylserine [cytosol] + 0.017486 sphingomyelin betaine [cytosol] + 0.352607 L-valine [cytosol] => 20.6508 ADP [cytosol] + 20.6508 H+ [cytosol] + 20.6508 phosphate [cytosol]

48. ACP Protein assembly
   348 H2O + 9 L-glutamate(1-) + 13 L-aspartate(1-) + 348 ATP + 3 L-alanine + 3 Glycine + 7 L-lysinium(1+) + L-argininium(1+) + L-asparagine + L-cysteine + 3 L-serine + 3 L-glutamine + 8 L-isoleucine + 10 L-leucine + 5 L-proline + 3 L-phenylalanine + 4 L-tyrosine + 6 L-valine + 5 L-methionine + L-histidine + L-threonine => 261 ADP + 261 phosphate + 87 AMP + 87 Diphosphate + mitoApo-ACP  (mitochondrion)
   Genes: NDUFAB1
   Evidence: PMID 10049700, 10574970, 11389679, 11557028, 11564694, 12824232, 12930836, 14574404, 16288981, 911815 Closed in the default model.

49. Protein degradation
   43 H2O + 43 ATP + mitoApo-ACP => 9 L-glutamate(1-) + 13 L-aspartate(1-) + 43 ADP + 43 phosphate + 3 L-alanine + 3 Glycine + 7 L-lysinium(1+) + L-argininium(1+) + L-asparagine + L-cysteine + 3 L-serine + 3 L-glutamine + 8 L-isoleucine + 10 L-leucine + 5 L-proline + 3 L-phenylalanine + 4 L-tyrosine + 6 L-valine + 5 L-methionine + L-histidine + L-threonine  (mitochondrion)
   Evidence: PMID 17466261 Closed in the default model.

Boundary reactions, nucleus, leaves the system: 13-cis-oxo-retinoic acid; 13-cis-retinoate; dATP; dCTP; dGTP; dTTP; 4 hydroxy retinoic acid; 4-oxo-retinoic acid; calcitriol; 4-Aminobutanoate.

Boundary reactions, lysosome, leaves the system: protein-linked asparagine residue (N-glycosylation site); protein-linked serine or threonine residue (O-glycosylation site); protein-linked serine residue (glycosaminoglycan attachment site).

Boundary reactions, cytosol, leaves the system: (+)-alpha-tocopherol; alpha-tocotrienol; beta-tocopherol; 2-keto-3-deoxy-D-glycero-D-galactononic acid; Melanin; spermine(4+); gamma-tocopherol; L-citrulline; Taurine; L-cystine; anthranilate; Biotin; Folate; Nicotinamide; (R)-Pantothenate.

Boundary reactions, Golgi apparatus, leaves the system: Core 5; Core 7; Core 8; disialyl-T antigen; GlcNAc-alpha-1,4-Core 2; ((N-acetyl-D-glucosaminyl)5-(alpha-D-mannosyl)2-beta-D-mannosyl-diacetylchitobiosyl)-L-asparagine (protein); sialyl-Tn antigen.

Boundary reactions, mitochondrion, leaves the system: dATP; dCTP; dGTP; dTTP; trans-4-hydroxy-L-proline.

Boundary reactions, endoplasmic reticulum, leaves the system: deacylated-(phosphoethanolaminyl-dimannosyl),(phosphoethanolaminyl)-mannosyl-glucosaminyl-acylphosphatidylinositol; deacylated-glycophosphatidylinositol (GPI)-anchored protein; O-phosphonatoethanaminium(1-); glycophosphatidylinositol (GPI) signal sequence (C-terminal peptide); M3Gacpail Prot Heparan Sulfate; ({[(mannosyl),(phosphoethanolaminyl)]-dimannosyl},{phosphoethanolaminyl})-mannosyl-glucosaminyl-acylphosphatidylinositol-Protein (M4B); 5(S)-HPETE(1-); phosphatidylethanolamine; Palmitoyl-CoA (n-C16:0CoA).

Boundary reactions, Golgi apparatus, both ways: T antigen (core 1).

Boundary reactions, extracellular space, leaves the system: 10-Formyltetrahydrofolate; 10-formyltetrahydrofolate-[Glu](5); 10-formyltetrahydrofolate-[Glu](6); 10-formyltetrahydrofolate-[Glu](7); fatty acid 11-cis-retinol; 13-cis-retinoyl glucuronide; 1 acyl phosphoglycerol; 1-methylnicotinamide; 24R,25-Dihyoxyvitamin D2; (24R)-24,25-dihydroxycalciol; 2-hydroxy-4-nitrophenolate; 25-Hydroxyvitamin D2; calcidiol; 2-Hydroxybutyrate; 2-methylcitrate(3-); 3,4-Dihydroxyphenylethyleneglycol; L-dopa; 3',5'-cyclic GMP(1-); (S)-3-aminoisobutyric acid; D-3-Amino-isobutanoate; 3-Methylimidazoleacetic acid; 4-Aminobutanoate; 4 hydroxy debrisoquine; 4-hydroxyphenylacetate; 4-methylpentanal; 4 hydroxy tolbutamide; 4-nitrophenolate; 4-Nitrophenyl sulfate; 4-pyridoxate; 17beta-hydroxy-5alpha-androstan-3-one; 5alpha-Dihydrotestosterone glucuronide; 5alpha-Dihydrotestosterone sulfate; pentaglutamyl folate (DHF); 5-formyltetrahydrofolate(2-); 5 hydroxy omeprazole; 5-hydroxy-L-tryptophan; pentaglutamyl folate (THF); hexaglutamyl folate (DHF); 6 beta hydroxy testosterone; hexaglutamyl folate (THF); heptaglutamyl folate (DHF); heptaglutamyl folate (THF); fatty acid 9-cis-retinol; L-arabinitol; acetate; acetoacetate; acetaldehyde; Acetone; Type IIIA glycolipid; Type IIIAb; N-acetyl-D-glucosamine; acetylcholine; sialyl (1,3) sialyl (2,6) galactosylgloboside; sialyl (2,3) sialyl (2,6) galactosylgloboside; 3',8'-LD1; disialyl galactosylgloboside; VI3NeuAc-nLc6Cer; Adenine; ADP; ADP-D-ribose 2'-phosphate(4-); ADPribose; adrenic acid; Adrenaline; aflatoxin B1; 3alpha-hydroxy-5beta-androstan-17-one 3-glucosiduronic acid; 1-alkyl 2-lysoglycerol 3-phosphocholine; 2-Oxoglutarate; beta-alanine; D-alanine; aldosterone; AMP; androsterone; androsterone 3-glucosiduronic acid; antipyrine; alpha-pinene oxide; (+)-alpha-pinene; (20S)-20-hydroxypregn-4-en-3-one; Aquacob(III)alamin; L-arabinose; arachidonate; L-ascorbate; L-asparagine; D-aspartate(1-); L-aspartate(1-); ATP; (+)-alpha-tocopherol; alpha-tocotrienol; (R)-3-hydroxybutyrate; bis(beta-glucosyluronate)bilirubin; mono(glucosyluronic acid)bilirubin(2-); bilirubin(2-); Biocytin; Biotin; butyrate; beta-tocopherol; benzoate; calcium(2+); 3',5'-cyclic AMP(1-); beta-carotene; (-)-trans-carveol; Calcitroic acid (D3); L-cysteinylglycine; cholesterol; chitin; Citrate; clupanodonic acid; CMP; carbon monoxide; Coumarin; 2H-1-Benzopyran-2-one; creatine; ceramide 1-phosphate(2-); cortisol; corticosterone; cervonic acid, C22:6 n-3; cytosine; chondroitin sulfate A (GalNAc4S-GlcA) proteoglycan; chondroitin sulfate B / dermatan sulfate (IdoA2S-GalNAc4S) proteoglycan; chondroitin sulfate C (GalNAc6S-GlcA) proteoglycan; chondroitin sulfate D (GlcNAc6S-GlcA2S) proteoglycan; chondroitin sulfate E (GalNAc4,6diS-GlcA) proteoglycan; hydrogen cyanide; docosa-4,7,10,13,16-pentaenoic acid; Debrisoquine c; glycochenodeoxycholate; 3beta-hydroxyandrost-5-en-17-one 3-sulfate(1-); 7,8-Dihydrofolate; Digalactosylceramidesulfate; dihomo-gamma-linolenic acid (n-6); demethylated antipyrine; 2,6 dimethylheptanoyl carnitine; dopaminium(1+); dopamine 3-O-sulfate; 2-deoxy-D-ribose; Deoxyuridine; aflatoxin B1 exo-8,9-epoxide; Ebastine c; hydroxylated ebastine; eicosatetranoic acid; elaidate; Estradiol c; 17beta-estradiol 3-glucosiduronic acid; 16-Glucuronide-estriol; estrone 3-glucosiduronic acid; estrone 3-sulfate(1-); ethanol; Fe2+; Fe3+; Formate; D-Fructose; III3Fuc-nLc6Cer.

Boundary reactions, extracellular space, leaves the system: Lea glycolipid; (Gal)2 (GalNAc)1 (Glc)1 (GlcNAc)1 (LFuc)2 (Cer)1; IV3-a-NeuAc,III3-a-Fuc-nLc4Cer; IV3-a-Neu5Ac,III4-a-Fuc-Lc4Cer; Ley glycolipid; V3Fuc,III3Fuc-nLc6Cer; (Gal)4 (Glc)1 (GlcNAc)3 (LFuc)3 (Cer)1; (Gal)3 (Glc)1 (GlcNAc)2 (LFuc)3 (Cer)1; Leb glycolipid; Lacto-N-fucopentaosyl III ceramide; (Gal)3 (Glc)1 (GlcNAc)1 (LFuc)2 (Cer)1; fucosyl galactosylgloboside; L-fucose; Gal-GlcNAc-Gal globoside; (Gal)3 (Glc)1 (GlcNAc)1 (LFuc)1 (Cer)1; (Gal)4 (Glc)1 (GlcNAc)2 (LFuc)1 (Cer)1; (Gal)6 (Glc)1 (GlcNAc)3 (LFuc)2 (Cer)1; Gal-Gal-Gal-Gal-Gal-Glc-Cer; globoside; glycocholate; GD1beta; GD1c; GDP; D-glucose; L-glutamine; 5-L-Glutamyl-L-alanine; L-glutamate(1-); glycine betaine; (S)-Glycerate; glycogen, structure 2 (glycogenin-1,6-{7[1,4-Glc], 4[1,4-Glc]}); glycogen, structure 4 (glycogenin-1,6-{2[1,4-Glc], [1,4-Glc]}); glycogen, structure 5 (glycogenin-2[1,4-Glc]); GMP; GP1c; GP1c alpha; GQ1b; GQ1balpha; GT1a; Oxidized glutathione; Reduced glutathione; GTP; Guanine; Water; Hydrogen peroxide; hyaluronan; hyaluronan biosynthesis, precursor 1; Bicarbonate; umbelliferone; Hexadecanoate (n-C16:0); 4,17 dihydroxy estradiol; cerotate; histamium; L-homoserine; margarate; heparan sulfate proteoglycan; 6 alpha hydroxy taxol/ 6 alpha hydroxy paclitaxel; Hypoxanthine; iodide; IDP(3-); L-isoleucine; IMP; myo-inositol; potassium; keratan sulfate I; keratan sulfate I, degradation product 1; keratan sulfate II (core 2-linked); keratan sulfate II (core 4-linked); (R)-lactate; (S)-lactate; Lactose; L-cystine; leukotriene A4(1-); leukotriene B4(1-); leukotriene C4(2-); Leukotriene D4; leukotriene E4(1-); leukotriene F4; L-leucine; lignocerate; limonene; Lipoate; linoelaidic acid (all trans C18:2); linoleate; alpha-linolenate; gamma-linolenate; L-lysinium(1+); maltotriose; methanol; Metanephrine; 3-mercaptolactate-cysteine disulfide; L-methionine; methylglyoxal; N-Acetyl-beta-D-glucosaminyl-1,2-alpha-D-mannosyl-1,3-(N-acetyl-beta-D-glucosaminyl-1,2-alpha-D-mannosyl-1,6)-(N-acetyl-beta-D-glucosaminyl-1,4)-beta-D-mannosyl-1,4-N-acetyl-beta-D-glucosaminyl-R; Nicotinate; Nicotinamide adenine dinucleotide; Nicotinamide adenine dinucleotide phosphate; Nicotinamide; Ammonium; Nifedipine c; Nitric oxide; naphthalene; Norepinephrine; Sulfate derivative of norepinephrine; nervonate; superoxide; 9-O-Acetylated GD3; 9-O-Acetylated GT3; octadecenoate (n-C18:1); Omeprazole c; naphthalene epoxide; Ornithine; oxalate(2-); 1-alkyl 2-acteylglycerol 3-phosphocholine; Phosphatidylcholine; Peptidyl-L-lysine; perillyl alcohol; phosphatidylglycerol(1-); (2S)-4-carbamoyl-2-(2-phenylacetamido)butanoate; phylloquinone; phytanate; hydrogenphosphate; (R)-Pantothenate; propionate; progesterone; D-proline; L-proline; prostaglandin D2(1-); prostaglandin E1(1-); prostaglandin E2(1-); prostaglandin F2alpha(1-); phosphatidylserine; pentadecanoate; pyruvate; D-ribitol; fatty acid retinol; All-trans-Retinol; 9-cis-retinol; 11-cis-retinol; all-trans-retinoate; retinoyl glucuronide; R total; R total 2 position; R total 3 position; PA6; de-Fuc form of PA6; Sarcosine; selenate; D-serine; L-serine; (S)-3-sulfonatolactate(2-).

Boundary reactions, extracellular space, leaves the system: sulfate; sphingosylphosphorylcholine; (2S,3R)-2-azaniumyl-3-hydroxyoctadecyl phosphate; sphingosine 1-phosphate(1-); serotonin(1+); starch, structure 1 (1,6-{7[1,4-Glc], 4[1,4-Glc]}); starch, structure 2 (1,6-{2[1,4-Glc], [1,4-Glc]}); stearidonic acid C18:4, n-3; Succinate; Sucrose; triglyceride; D-tagatose; Taurine; paclitaxel; taurocholate; thiocyanate; taurochenodeoxycholate; tetracosahexaenoic acid, n-3; tetracosapentaenoic acid, n-3; tetracosapentaenoic acid, n-6; tetracosatetraenoic acid n-6; 5,6,7,8-Tetrahydrofolate; Thiamin monophosphate; thiamine(1+) triphosphate(4-); L-threonine; Thymine; Thymidine; L-thyroxine; timnodonic acid C20:5, n-3; Tolbutamide c; Trehalose; 3,3',5-triiodo-L-thyronine; Triiodothyronine sulfate; L-tryptophan; testosterone; testosterone 3-glucosiduronic acid; testosterone sulfate; thiosulfate(2-); thromboxane A2(1-); Tyramine O-sulfate; Tyr-194 of apo-glycogenin protein (primer for glycogen synthesis); L-tyrosine; UDP; UMP; uracil; Urate; Urea; Uridine; UTP; trans-vaccenate; L-valine; vitamin D2; omega hydroxy dodecanoate (n-C12:0); omega hydroxy hexadecanoate (n-C16:0); w hydroxy testosterone; omega hydroxy tetradecanoate (n-C14:0); cholesterol ester; cholesterol ester; (24S)-7alpha,24-dihydroxycholesterol; 7alpha,25-dihydroxycholesterol; 7alpha,26-dihydroxycholesterol; aldehydo-D-xylose; gamma-tocopherol; 4-Aminobutanal; N-acetyl-D-mannosamine; 7,8-dihydroneopterin 3'-triphosphate(4-); CTP; dGMP; dGTP; glycerone; Dihydroxyacetone phosphate; dTMP; dTTP; Flavin adenine dinucleotide oxidized; formaldehyde; D-Glucose 1-phosphate; Isomaltose; hydrosulfide; 4-nitrophenyl phosphate(2-); Dihydroneopterin; 3-Keto-beta-D-galactose; Lactose-6P; Galactosylglycerol; 3-Ketolactose; gamma-Glutamyl-beta-cyanoalanine; UroporphyrinogenI; CoproporphyrinogenI; gamma-Glutamyl-3-aminopropiononitrile; GM2-pool; GM1-pool; ITP(3-); Orotate; 5-Phospho-alpha-D-ribose 1-diphosphate; Putrescine; Pyridoxal 5'-phosphate; Spermidine; UDPglucose; Nitrite; Sulfite; spermine(4+); prostaglandin H2(1-); prostaglandin I2(1-); Diphosphate; CDP; dTDP; L-3-Cyanoalanine; Albumin; Antichymotrypsin; Antitrypsin; ApoA1; L-citrulline; Lepidimoide; Xanthurenic acid; Fibrinogen; Haptoglobin; Plasminogen; Prothrombin; ApoTransferin; Chitobiose; chenodeoxycholate; taurolithocholate; glycolithocholate; tauroursodeoxycholate; glycoursodeoxycholate; sulfochenodeoxycholate; GM4-pool; caprate; laurate; glutathionyl-leuc4; S-glutathionyl-2-4-dinitrobenzene; S-glutathionyl-ethacrynic-acid; Zinc; lithocholate; ursodeoxycholate; sulfoglycolithocholate(2-); 2-[(4R)-4-[(1S,2S,5R,7R,10R,11S,14R,15R)-2,15-dimethyl-5-(sulfonatooxy)tetracyclo[8.7.0.0^{2,7}.0^{11,15}]heptadecan-14-yl]pentanamido]ethane-1-sulfonate; reverse-triiodthyronine; thromboxane-b2; 20-hydroxy-arachidonate; prostaglandin A1(1-); prostaglandin-a2; prostaglandin-b1; prostaglandin-b2; prostaglandin C1(1-); prostaglandin-c2; prostaglandin-d1; prostaglandin-d3; prostaglandin-e3; prostaglandin-f1alpha; prostaglandin-f2beta.

Boundary reactions, extracellular space, leaves the system: prostaglandin-g2; Malonyl-CoA; arachidyl coenzyme A; Coenzyme A; 3-oxodocosanoyl-CoA; spermine monoaldehyde; spermidine monoaldehyde 2; spermidine dialdehyde; hypothiocyanite; spermine dialdehyde; spermidine monoaldehyde 1; Maltotetraose; maltopentaose; Maltohexaose; beta-casomorphin; beta-casomorphin (1-6); neocasomorphin; neocasomorphin (1-5); apelin-13; apelin (1-12); maltoheptaose; maltodecaose; maltononaose; cyanosulfurous acid anion; Cyanate; 2',3'-cyclic UMP(1-); 3'-UMP(2-); kinetensin; kinetensin 1-7; kinetensin 1-8; neuromedin N; neuromedin N (1-4); kinetensin 1-3; kinetensin 4-8; N-acetyl-seryl-aspartyl-lysyl-proline; N-acetyl-seryl-aspartate; lysyl-proline; hypochlorous acid; nitryl chloride; gama-CEHC-glucuronide; D-glucuronate; gama-carboxyethyl-hydroxychroman; UDP-D-galactose(2-); N-acylsphingosine; D-galactosyl-N-acylsphingosine; alloxan; CDP-ethanolamine(1-); 1,2-Diacyl-sn-glycerol (didodecanoyl, n-C12:0); alpha-CEHC-glucuronide; 3'-carboxy-alpha-chromanol; 12(S)-HPETE(1-); (5Z,9E,14Z)-(8xi,11R,12S)-11,12-epoxy-8-hydroxyicosa-5,9,14-trienoate; 3-hydroxy butyryl carnitine; 3-hydroxydodecanoylcarnitine; 3-hydroxydecanoylcarnitine; 3-hydroxyhexadecenoylcarnitine; 3-hydroxyhexadecanoylcarnitine; 3-hydroxy-isovaleryl carnitine; 3-hydroxyoctadecadienoylcarnitine; 3-hydroxyoctadecanoyl carnitine; 3-hydroxy-octadecenoyl carnitine; 3-hydroxy-tetradecanoyl carnitine; 3-hydroxy tetradecenoyl-7-carnitine; 3-hydroxy trans7,10-hexadecadienoyl carnitine; 3-hydroxy trans5,8tetradecadienoyl carnitine; decenoyl carnitine; decanoyl carnitine; sebacoyl carnitine; dodecanedioyl carnitine; Hexadecanedioic acid mono-L-carnitine ester; malonyl carnitine; butyryl carnitine; succinyl carnitine; tiglyl carnitine; glutaryl carnitine; hexanoyl carnitine; adipoyl carnitine; octenoyl carnitine; octanoyl carnitine; suberyl carnitine; dodecenoyl carnitine; lauroyl carnitine; decadienoyl carnitine; docosenoic acid (C22:1); Behenic acid; docosanedioicacid; isovaleryl carnitine; myristoyl carnitine; tetradecadienoyl carnitine; tetradecenoyl carnitine; beta-glucans; deoxycholic acid; beta glucan-glycocholate complex; beta glucan-taurocholic acid complex; beta glucan-taurodeoxycholic acid complex; gums; guar gum-deoxyxholic acid complex; guar gum-glycocholate complex; guar gum-taurocholic acid complex; pectins; pectin-deoxycholic acid complex; pectin-glycocholate complex; pectin-taurocholic acid complex; psyllium; psillium-glycocholic acid complex; psyllium-taurocholic acid complex; psyllium-taurodeoxycholic acid complex; S-Sulfo-L-cysteine; Taurodeoxycholic acid; cysteaminium; Dephospho-CoA; FMN; Hypotaurine; hydroxide ion; Pantetheine 4'-phosphate; pantetheine; Ubiquinol-10; 3-(4-hydroxyphenyl)pyruvate; 3-methyl-2-oxobutanoate; 3-methyl-2-oxopentanoate; 4-methyl-2-oxopentanoate; 5-Methylthioadenosine; 5-oxoprolinate; S-Adenosyl-L-homocysteine; 5-Amino-1-(5-Phospho-D-ribosyl)imidazole-4-carboxamide; anthranilate; N-Carbamoyl-L-aspartate; (S)-malate(2-); L-iduronate.

Boundary reactions, extracellular space, closed by default: 5-Methyltetrahydrofolate; Adenosine; arachidate; Choline; Cholate; Chloride; L-Carnitine; L-cysteine; Cytidine; 2-deoxyadenosine; diglyceride; Deoxycytidine; Deoxyguanosine; dehydroascorbide(1-); Deoxyinosine; Folate; D-Galactose; D-Glucosamine; Glycine; Glycerol; Guanosine; Hexadecenoate (n-C16:1); L-histidine; Inosine; lysophosphatidylcholine; monoacylglycerol 2; Maltose; D-Mannose; Sodium; O2; octadecanoate (n-C18:0); octanoate (n-C8:0); phosphatidylethanolamine; L-phenylalanine; Protoheme; Pyridoxamine; Pyridoxal; Pyridoxine; D-ribose; Riboflavin; Thiamin; tetradecanoate (n-C14:0); calciol; xylitol; trans-4-hydroxy-L-proline; Adenosylcobalamin; D-Alanyl-D-alanine; carnosine; Glycyl-glycine; Glycylleucine; Glycylphenylalanine; Glycylproline; Glycylsarcosine; Leucylglycine; Leucylleucine; L-Prolinylglycine; D-glucitol; ubiquinone-10.

Boundary reactions, extracellular space, both ways: L-alanine; L-argininium(1+); carbon dioxide; proton.

Boundary reactions, endoplasmic reticulum, both ways: glycophosphatidylinositol (GPI)-anchored protein precursor.

Boundary reactions, cytosol, both ways: 5(S)-HPETE(1-).